One subsystem of KBase model GCF_000784965.1, a genome-scale metabolic model of Pantoea sp. PSNIH2: 111 reactions and 17 genes.
The model file names no subsystems; reactions are grouped by the subsystem or pathway that their identifiers have in BiGG, VMH, KEGG or MetaCyc, so a group may be only a fragment of its pathway.

1. Lysophospholipase L1 (2-acylglycerophosphoethanolamine, n-C16:1) (periplasm), EC 3.1.1.5
   H2O + 1-Acyl-sn-glycero-3-phosphoethanolamine hexadec-9-enoyl ⇌ H+ + Glycerophosphoethanolamine + hexadecenoate  (cytosol)
   Genes: PSNIH2_RS16420

2. Lysophospholipase L2 (2-acylglycerophosphoethanolamine, n-C12:0), EC 3.1.1.5
   H2O + 2-Acyl-sn-glycero-3-phosphoethanolamine dodecanoyl ⇌ H+ + Glycerophosphoethanolamine + ddca  (cytosol)
   Genes: PSNIH2_RS16420

3. Lysophospholipase L1 (2-acylglycerophosphoethanolamine, n-C18:1) (periplasm), EC 3.1.1.5
   H2O + L-2-Lysophosphatidylethanolamine ⇌ H+ + Glycerophosphoethanolamine + octadecenoate  (cytosol)
   Genes: PSNIH2_RS16420

4. Lysophospholipase L2 (2-acylglycerophosphoethanolamine, n-C16:0), EC 3.1.1.5
   H2O + 2-Acyl-sn-glycero-3-phosphoethanolamine (n-C16:0) ⇌ H+ + Palmitate + Glycerophosphoethanolamine  (cytosol)
   Genes: PSNIH2_RS16420

5. Lysophospholipase L1 (2-acylglycerophosphotidate, n-C16:0) (periplasm), EC 3.1.1.5
   H2O + 1-hexadecanoyl-sn-glycerol 3-phosphate ⇌ 2 H+ + Glycerol-3-phosphate + Palmitate  (cytosol)
   Genes: PSNIH2_RS16420

6. Lysophospholipase L2 (2-acylglycerophosphotidate, n-C12:0), EC 3.1.1.5
   H2O + 2-dodecanoyl-sn-glycerol 3-phosphate ⇌ 2 H+ + Glycerol-3-phosphate + ddca  (cytosol)
   Genes: PSNIH2_RS16420

7. Lysophospholipase L1 (2-acylglycerophosphotidate, n-C12:0) (periplasm), EC 3.1.1.5
   H2O + 1-dodecanoyl-sn-glycerol 3-phosphate ⇌ H+ + Glycerol-3-phosphate + ddca  (cytosol)
   Genes: PSNIH2_RS16420

8. Lysophospholipase L2 (2-acylglycerophosphotidate, n-C18:1), EC 3.1.1.5
   H2O + 2-octadec-11-enoyl-sn-glycerol 3-phosphate ⇌ 2 H+ + Glycerol-3-phosphate + octadecenoate  (cytosol)
   Genes: PSNIH2_RS16420

9. Lysophospholipase L1 (2-acylglycerophosphotidate, n-C18:1) (periplasm), EC 3.1.1.5
   H2O + 1-octadec-11-enoyl-sn-glycerol 3-phosphate ⇌ 2 H+ + Glycerol-3-phosphate + octadecenoate  (cytosol)
   Genes: PSNIH2_RS16420

10. sn-Glycerol-3-phosphate:NADP+ 2-oxidoreductase, EC 1.1.1.94
   NADP + Glycerol-3-phosphate ⇌ NADPH + H+ + Glycerone-phosphate  (cytosol)
   Genes: PSNIH2_RS16970

11. sn-Glycerol-3-phosphate:NAD+ 2-oxidoreductase, EC 1.1.1.8, 1.1.1.94
   NAD + Glycerol-3-phosphate ⇌ NADH + H+ + Glycerone-phosphate  (cytosol)
   Genes: PSNIH2_RS16970

12. sn-Glycerol-3-phosphate:(acceptor) 2-oxidoreductase, EC 1.1.5.3, 1.1.99.5
   FAD + H+ + Glycerol-3-phosphate ⇌ Glycerone-phosphate + FADH2  (cytosol)
   Genes: PSNIH2_RS18765

13. glycerol-3-phosphate acyltransferase (C18:0), EC 2.3.1.15
   H+ + Glycerol-3-phosphate + Octadecanoyl-ACP → ACP + 1-octadecanoyl-sn-glycerol 3-phosphate  (cytosol)
   Genes: PSNIH2_RS19640 or (PSNIH2_RS01165 and PSNIH2_RS10285)

14. Lysophospholipase L1 (2-acylglycerophosphotidate, n-C18:0) (periplasm), EC 3.1.1.5
   H2O + 1-octadecanoyl-sn-glycerol 3-phosphate ⇌ H+ + Glycerol-3-phosphate + ocdca  (cytosol)
   Genes: PSNIH2_RS16420

15. Phosphatidylglycerol synthase (n-C16:0), EC 2.7.8.5
   Glycerol-3-phosphate + CDP-1,2-dihexadecanoylglycerol ⇌ CMP + Phosphatidylglycerophosphate dihexadecanoyl  (cytosol)
   Genes: PSNIH2_RS10655

16. phosphatidylglycerol phosphate phosphatase (n-C16:0), EC 3.1.3.27
   H2O + Phosphatidylglycerophosphate dihexadecanoyl → Phosphate + H+ + Phosphatidylglycerol dihexadecanoyl  (cytosol)
   Genes: PSNIH2_RS12785 or PSNIH2_RS07595

17. Phosphatidylglycerol synthase (n-C18:1), EC 2.7.8.5
   Glycerol-3-phosphate + CDP-1,2-dioctadec-11-enoylglycerol ⇌ CMP + Phosphatidylglycerophosphate dioctadec-11-enoyl  (cytosol)
   Genes: PSNIH2_RS10655

18. phosphatidylglycerol phosphate phosphatase (n-C18:1), EC 3.1.3.27
   H2O + Phosphatidylglycerophosphate dioctadec-11-enoyl → Phosphate + H+ + Phosphatidylglycerol dioctadec-11-enoyl  (cytosol)
   Genes: PSNIH2_RS12785 or PSNIH2_RS07595

19. Lysophospholipase L2 (2-acylglycerophosphotidate, n-C18:0), EC 3.1.1.5
   H2O + 2-octadecanoyl-sn-glycerol 3-phosphate ⇌ 2 H+ + Glycerol-3-phosphate + ocdca  (cytosol)
   Genes: PSNIH2_RS16420

20. Lysophospholipase L2 (2-acylglycerophosphotidate, n-C16:1), EC 3.1.1.5
   H2O + 2-hexadec-9-enoyl-sn-glycerol 3-phosphate ⇌ 2 H+ + Glycerol-3-phosphate + hexadecenoate  (cytosol)
   Genes: PSNIH2_RS16420

21. glycerol-3-phosphate acyltransferase (C12:0), EC 2.3.1.15
   Glycerol-3-phosphate + Dodecanoyl-ACP → ACP + 1-dodecanoyl-sn-glycerol 3-phosphate  (cytosol)
   Genes: PSNIH2_RS19640 or (PSNIH2_RS01165 and PSNIH2_RS10285)

22. 1-tetradecanoyl-sn-glycerol 3-phosphate O-acyltransferase (n-C12:0), EC 2.3.1.51
   H+ + Dodecanoyl-ACP + 1-dodecanoyl-sn-glycerol 3-phosphate → ACP + 1,2-didodecanoyl-sn-glycerol 3-phosphate  (cytosol)
   Genes: PSNIH2_RS01290

23. CDP-diacylglycerol synthetase (n-C12:0), EC 2.7.7.41
   CTP + 1,2-didodecanoyl-sn-glycerol 3-phosphate ⇌ PPi + H+ + CDP-1,2-didodecanoylglycerol  (cytosol)
   Genes: PSNIH2_RS13995

24. Phosphatidylserine syntase (n-C12:0), EC 2.7.8.8
   L-Serine + CDP-1,2-didodecanoylglycerol → CMP + 2 H+ + phosphatidylserine didodecanoyl  (cytosol)
   Genes: PSNIH2_RS02715

25. Phosphatidylserine decarboxylase (n-C12:0), EC 4.1.1.65
   2 H+ + phosphatidylserine didodecanoyl ⇌ CO2 + phosphatidylethanolamine didodecanoyl  (cytosol)
   Genes: PSNIH2_RS00470

26. CDP-Diacylglycerol pyrophostatase (n-C12:0), EC 3.6.1.26
   H2O + CDP-1,2-didodecanoylglycerol → CMP + H+ + 1,2-didodecanoyl-sn-glycerol 3-phosphate  (cytosol)
   Genes: PSNIH2_RS16925

27. diacylglycerol kinase (n-C12:0), EC 2.7.1.107
   ATP + 1,2-Diacyl-sn-glycerol didodecanoyl ⇌ ADP + 1,2-didodecanoyl-sn-glycerol 3-phosphate  (cytosol)
   Genes: PSNIH2_RS19645

28. Phosphatidylglycerol synthase (n-C12:0), EC 2.7.8.5
   Glycerol-3-phosphate + CDP-1,2-didodecanoylglycerol ⇌ CMP + Phosphatidylglycerophosphate didodecanoyl  (cytosol)
   Genes: PSNIH2_RS10655

29. phosphatidylglycerol phosphate phosphatase (n-C14:0), EC 3.1.3.27
   H2O + Phosphatidylglycerophosphate didodecanoyl → Phosphate + H+ + Phosphatidylglycerol didodecanoyl  (cytosol)
   Genes: PSNIH2_RS12785 or PSNIH2_RS07595

30. Phosphatidylglycerol synthase (n-C18:0), EC 2.7.8.5
   Glycerol-3-phosphate + CDP-1,2-dioctadecanoylglycerol ⇌ CMP + Phosphatidylglycerophosphate dioctadecanoyl  (cytosol)
   Genes: PSNIH2_RS10655

31. phosphatidylglycerol phosphate phosphatase (n-C18:0), EC 3.1.3.27
   H2O + Phosphatidylglycerophosphate dioctadecanoyl → Phosphate + H+ + Phosphatidylglycerol dioctadecanoyl  (cytosol)
   Genes: PSNIH2_RS12785 or PSNIH2_RS07595

32. Lysophospholipase L2 (2-acylglycerophosphotidate, n-C16:0), EC 3.1.1.5
   H2O + 2-hexadecanoyl-sn-glycerol 3-phosphate ⇌ 2 H+ + Glycerol-3-phosphate + Palmitate  (cytosol)
   Genes: PSNIH2_RS16420

33. glycerol-3-phosphate acyltransferase (C14:0), EC 2.3.1.15
   Glycerol-3-phosphate + Myristoyl-ACP → ACP + 1-tetradecanoyl-sn-glycerol 3-phosphate  (cytosol)
   Genes: PSNIH2_RS19640 or (PSNIH2_RS01165 and PSNIH2_RS10285)

34. 1-tetradecanoyl-sn-glycerol 3-phosphate O-acyltransferase (n-C14:0), EC 2.3.1.51
   H+ + Myristoyl-ACP + 1-tetradecanoyl-sn-glycerol 3-phosphate → ACP + 1,2-ditetradecanoyl-sn-glycerol 3-phosphate  (cytosol)
   Genes: PSNIH2_RS01290

35. CDP-diacylglycerol synthetase (n-C14:0), EC 2.7.7.41
   CTP + 1,2-ditetradecanoyl-sn-glycerol 3-phosphate ⇌ PPi + H+ + CDP-1,2-ditetradecanoylglycerol  (cytosol)
   Genes: PSNIH2_RS13995

36. Phosphatidylserine syntase (n-C14:0), EC 2.7.8.8
   L-Serine + CDP-1,2-ditetradecanoylglycerol → CMP + 2 H+ + phosphatidylserine ditetradecanoyl  (cytosol)
   Genes: PSNIH2_RS02715

37. Phosphatidylserine decarboxylase (n-C14:0), EC 4.1.1.65
   2 H+ + phosphatidylserine ditetradecanoyl ⇌ CO2 + phosphatidylethanolamine ditetradecanoyl  (cytosol)
   Genes: PSNIH2_RS00470

38. CDP-Diacylglycerol pyrophostatase (n-C14:0), EC 3.6.1.26
   H2O + CDP-1,2-ditetradecanoylglycerol → CMP + H+ + 1,2-ditetradecanoyl-sn-glycerol 3-phosphate  (cytosol)
   Genes: PSNIH2_RS16925

39. diacylglycerol kinase (n-C14:0), EC 2.7.1.107
   ATP + 1,2-Diacyl-sn-glycerol ditetradecanoyl ⇌ ADP + 1,2-ditetradecanoyl-sn-glycerol 3-phosphate  (cytosol)
   Genes: PSNIH2_RS19645

40. Phosphatidylglycerol synthase (n-C14:0), EC 2.7.8.5
   Glycerol-3-phosphate + CDP-1,2-ditetradecanoylglycerol ⇌ CMP + Phosphatidylglycerophosphate ditetradecanoyl  (cytosol)
   Genes: PSNIH2_RS10655

41. phosphatidylglycerol phosphate phosphatase (n-C14:0), EC 3.1.3.27
   H2O + Phosphatidylglycerophosphate ditetradecanoyl → Phosphate + H+ + Phosphatidylglycerol ditetradecanoyl  (cytosol)
   Genes: PSNIH2_RS12785 or PSNIH2_RS07595

42. Lysophospholipase L1 (2-acylglycerophosphotidate, n-C14:0) (periplasm), EC 3.1.1.5
   H2O + 1-tetradecanoyl-sn-glycerol 3-phosphate ⇌ H+ + Glycerol-3-phosphate + Myristic acid  (cytosol)
   Genes: PSNIH2_RS16420

43. glycerol-3-phosphate acyltransferase (C18:1), EC 2.3.1.15
   2 H+ + Glycerol-3-phosphate + Octadecenoyl-ACP → ACP + 1-octadec-11-enoyl-sn-glycerol 3-phosphate  (cytosol)
   Genes: PSNIH2_RS19640 or (PSNIH2_RS01165 and PSNIH2_RS10285)

44. 1-octadec-7-enoyl-sn-glycerol 3-phosphate O-acyltransferase (n-C18:1), EC 2.3.1.51
   H+ + Octadecenoyl-ACP + 1-octadec-11-enoyl-sn-glycerol 3-phosphate → ACP + 1,2-dioctadec-11-enoyl-sn-glycerol 3-phosphate  (cytosol)
   Genes: PSNIH2_RS01290

45. diacylglycerol kinase (n-C18:1), EC 2.7.1.107
   ATP + 1,2-Diacyl-sn-glycerol dioctadec-11-enoyl ⇌ ADP + 1,2-dioctadec-11-enoyl-sn-glycerol 3-phosphate  (cytosol)
   Genes: PSNIH2_RS19645

46. CDP-diacylglycerol synthetase (n-C18:1), EC 2.7.7.41
   CTP + 1,2-dioctadec-11-enoyl-sn-glycerol 3-phosphate ⇌ PPi + H+ + CDP-1,2-dioctadec-11-enoylglycerol  (cytosol)
   Genes: PSNIH2_RS13995

47. CDP-Diacylglycerol pyrophostatase (n-C18:1), EC 3.6.1.26
   H2O + CDP-1,2-dioctadec-11-enoylglycerol → CMP + H+ + 1,2-dioctadec-11-enoyl-sn-glycerol 3-phosphate  (cytosol)
   Genes: PSNIH2_RS16925

48. Phosphatidylserine syntase (n-C18:1), EC 2.7.8.8
   L-Serine + CDP-1,2-dioctadec-11-enoylglycerol → CMP + 2 H+ + phosphatidylserine dioctadec-11-enoyl  (cytosol)
   Genes: PSNIH2_RS02715

49. Phosphatidylserine decarboxylase (n-C18:1), EC 4.1.1.65
   2 H+ + phosphatidylserine dioctadec-11-enoyl ⇌ CO2 + phosphatidylethanolamine dioctadec-11-enoyl  (cytosol)
   Genes: PSNIH2_RS00470

50. Phosphatidylglycerol synthase (n-C14:1), EC 2.7.8.5
   Glycerol-3-phosphate + CDP-1,2-ditetradec-7-enoylglycerol ⇌ CMP + Phosphatidylglycerophosphate ditetradec-7-enoyl  (cytosol)
   Genes: PSNIH2_RS10655

51. phosphatidylglycerol phosphate phosphatase (n-C14:1), EC 3.1.3.27
   H2O + Phosphatidylglycerophosphate ditetradec-7-enoyl → Phosphate + H+ + Phosphatidylglycerol ditetradec-7-enoyl  (cytosol)
   Genes: PSNIH2_RS12785 or PSNIH2_RS07595

52. Lysophospholipase L2 (2-acylglycerophosphotidate, n-C14:0), EC 3.1.1.5
   H2O + 2-tetradecanoyl-sn-glycerol 3-phosphate ⇌ 2 H+ + Glycerol-3-phosphate + Myristic acid  (cytosol)
   Genes: PSNIH2_RS16420

53. glycerol-3-phosphate acyltransferase (C14:1), EC 2.3.1.15
   2 H+ + Glycerol-3-phosphate + Tetradecenoyl-ACP → ACP + 1-tetradec-7-enoyl-sn-glycerol 3-phosphate  (cytosol)
   Genes: PSNIH2_RS19640 or (PSNIH2_RS01165 and PSNIH2_RS10285)

54. Lysophospholipase L1 (2-acylglycerophosphotidate, n-C14:1) (periplasm), EC 3.1.1.5
   H2O + 1-tetradec-7-enoyl-sn-glycerol 3-phosphate → 2 H+ + Glycerol-3-phosphate + tetradecenoate  (cytosol)
   Genes: PSNIH2_RS16420

55. glycerol-3-phosphate acyltransferase (C16:1), EC 2.3.1.15
   2 H+ + Glycerol-3-phosphate + Hexadecenoyl-ACP → ACP + 1-hexadec-9-enoyl-sn-glycerol 3-phosphate  (cytosol)
   Genes: PSNIH2_RS19640 or (PSNIH2_RS01165 and PSNIH2_RS10285)

56. 1-hexadec-7-enoyl-sn-glycerol 3-phosphate O-acyltransferase (n-C16:1), EC 2.3.1.51
   H+ + Hexadecenoyl-ACP + 1-hexadec-9-enoyl-sn-glycerol 3-phosphate → ACP + 1,2-dihexadec-9-enoyl-sn-glycerol 3-phosphate  (cytosol)
   Genes: PSNIH2_RS01290

57. CDP-diacylglycerol synthetase (n-C16:1), EC 2.7.7.41
   CTP + 1,2-dihexadec-9-enoyl-sn-glycerol 3-phosphate ⇌ PPi + H+ + CDP-1,2-dihexadec-9-enoylglycerol  (cytosol)
   Genes: PSNIH2_RS13995

58. Phosphatidylserine syntase (n-C16:1), EC 2.7.8.8
   L-Serine + CDP-1,2-dihexadec-9-enoylglycerol → CMP + 2 H+ + phosphatidylserine dihexadec-9-enoyl  (cytosol)
   Genes: PSNIH2_RS02715

59. Phosphatidylserine decarboxylase (n-C16:1), EC 4.1.1.65
   2 H+ + phosphatidylserine dihexadec-9-enoyl ⇌ CO2 + phosphatidylethanolamine dihexadec-9enoyl  (cytosol)
   Genes: PSNIH2_RS00470

60. CDP-Diacylglycerol pyrophostatase (n-C16:1), EC 3.6.1.26
   H2O + CDP-1,2-dihexadec-9-enoylglycerol → CMP + H+ + 1,2-dihexadec-9-enoyl-sn-glycerol 3-phosphate  (cytosol)
   Genes: PSNIH2_RS16925

61. diacylglycerol kinase (n-C16:1), EC 2.7.1.107
   ATP + 1,2-Diacyl-sn-glycerol dihexadec-9-enoyl ⇌ ADP + 1,2-dihexadec-9-enoyl-sn-glycerol 3-phosphate  (cytosol)
   Genes: PSNIH2_RS19645

62. Phosphatidylglycerol synthase (n-C16:1), EC 2.7.8.5
   Glycerol-3-phosphate + CDP-1,2-dihexadec-9-enoylglycerol ⇌ CMP + Phosphatidylglycerophosphate dihexadec-9-enoyl  (cytosol)
   Genes: PSNIH2_RS10655

63. phosphatidylglycerol phosphate phosphatase (n-C16:1), EC 3.1.3.27
   H2O + Phosphatidylglycerophosphate dihexadec-9-enoyl → Phosphate + H+ + Phosphatidylglycerol dihexadec-9-enoyl  (cytosol)
   Genes: PSNIH2_RS12785 or PSNIH2_RS07595

64. Lysophospholipase L1 (2-acylglycerophosphotidate, n-C16:1) (periplasm), EC 3.1.1.5
   H2O + 1-hexadec-9-enoyl-sn-glycerol 3-phosphate ⇌ 2 H+ + Glycerol-3-phosphate + hexadecenoate  (cytosol)
   Genes: PSNIH2_RS16420

65. glycerol-3-phosphate acyltransferase (C16:0), EC 2.3.1.15
   2 H+ + Glycerol-3-phosphate + Palmitoyl-ACP → ACP + 1-hexadecanoyl-sn-glycerol 3-phosphate  (cytosol)
   Genes: PSNIH2_RS19640 or (PSNIH2_RS01165 and PSNIH2_RS10285)

66. 1-hexadecanoyl-sn-glycerol 3-phosphate O-acyltransferase (n-C16:0), EC 2.3.1.51
   H+ + Palmitoyl-ACP + 1-hexadecanoyl-sn-glycerol 3-phosphate → ACP + 1,2-dihexadecanoyl-sn-glycerol 3-phosphate  (cytosol)
   Genes: PSNIH2_RS01290

67. diacylglycerol kinase (n-C16:0), EC 2.7.1.107
   ATP + 1,2-Diacyl-sn-glycerol dihexadecanoyl ⇌ ADP + 1,2-dihexadecanoyl-sn-glycerol 3-phosphate  (cytosol)
   Genes: PSNIH2_RS19645

68. CDP-diacylglycerol synthetase (n-C16:0), EC 2.7.7.41
   CTP + 1,2-dihexadecanoyl-sn-glycerol 3-phosphate ⇌ PPi + H+ + CDP-1,2-dihexadecanoylglycerol  (cytosol)
   Genes: PSNIH2_RS13995

69. CDP-Diacylglycerol pyrophostatase (n-C16:0), EC 3.6.1.26
   H2O + CDP-1,2-dihexadecanoylglycerol → CMP + H+ + 1,2-dihexadecanoyl-sn-glycerol 3-phosphate  (cytosol)
   Genes: PSNIH2_RS16925

70. Phosphatidylserine syntase (n-C16:0), EC 2.7.8.8
   L-Serine + CDP-1,2-dihexadecanoylglycerol → CMP + 2 H+ + phosphatidylserine dihexadecanoyl  (cytosol)
   Genes: PSNIH2_RS02715

71. Phosphatidylserine decarboxylase (n-C16:0), EC 4.1.1.65
   2 H+ + phosphatidylserine dihexadecanoyl ⇌ CO2 + phosphatidylethanolamine dihexadecanoyl  (cytosol)
   Genes: PSNIH2_RS00470

72. Lysophospholipase L1 (2-acylglycerophosphoglycerol, n-C16:1) (periplasm), EC 3.1.1.5
   H2O + 1-Acyl-sn-glycero-3-phosphoglycerol hexadec-9-enoyl ⇌ H+ + Glycerophosphoglycerol + hexadecenoate  (cytosol)
   Genes: PSNIH2_RS16420

73. Glycerophosphodiester phosphodiesterase (Glycerophosphoglycerol), EC 3.1.4.46
   H2O + Glycerophosphoglycerol → H+ + Glycerol-3-phosphate + Glycerol  (cytosol)
   Genes: PSNIH2_RS18685 or PSNIH2_RS16410

74. Lysophospholipase L2 (2-acylglycerophosphoglycerol, n-C12:0), EC 3.1.1.5
   H2O + 2-Acyl-sn-glycero-3-phosphoglycerol dodecanoyl ⇌ H+ + ddca + Glycerophosphoglycerol  (cytosol)
   Genes: PSNIH2_RS16420

75. Lysophospholipase L1 (2-acylglycerophosphoethanolamine, n-C12:0) (periplasm), EC 3.1.1.5
   H2O + 1-Acyl-sn-glycero-3-phosphoethanolamine dodecanoyl ⇌ H+ + Glycerophosphoethanolamine + ddca  (cytosol)
   Genes: PSNIH2_RS16420

76. Lysophospholipase L2 (2-acylglycerophosphoethanolamine, n-C18:1), EC 3.1.1.5
   H2O + 2-Acyl-sn-glycero-3-phosphoethanolamine octadec-11-enoyl ⇌ H+ + Glycerophosphoethanolamine + octadecenoate  (cytosol)
   Genes: PSNIH2_RS16420

77. Lysophospholipase L2 (2-acylglycerophosphoethanolamine, n-C14:0), EC 3.1.1.5
   H2O + 2-Acyl-sn-glycero-3-phosphoethanolamine tetradecanoyl ⇌ H+ + Glycerophosphoethanolamine + Myristic acid  (cytosol)
   Genes: PSNIH2_RS16420

78. Lysophospholipase L2 (2-acylglycerophosphoethanolamine, n-C18:0), EC 3.1.1.5
   H2O + 2-Acyl-sn-glycero-3-phosphoethanolamine (n-C18:0) ⇌ H+ + Glycerophosphoethanolamine + ocdca  (cytosol)
   Genes: PSNIH2_RS16420

79. Lysophospholipase L1 (2-acylglycerophosphoethanolamine, n-C14:0) (periplasm), EC 3.1.1.5
   H2O + 1-Acyl-sn-glycero-3-phosphoethanolamine tetradecanoyl ⇌ H+ + Glycerophosphoethanolamine + Myristic acid  (cytosol)
   Genes: PSNIH2_RS16420

80. sn-Glycero-3-phosphoethanolamine glycerophosphohydrolase, EC 3.1.4.2, 3.1.4.46
   H2O + Glycerophosphoethanolamine → H+ + Glycerol-3-phosphate + Aminoethanol  (cytosol)
   Genes: PSNIH2_RS18685 or PSNIH2_RS16410

81. Lysophospholipase L1 (2-acylglycerophosphoethanolamine, n-C16:0) (periplasm), EC 3.1.1.5
   H2O + 1-Acyl-sn-glycero-3-phosphoethanolamine hexadecanoyl ⇌ H+ + Palmitate + Glycerophosphoethanolamine  (cytosol)
   Genes: PSNIH2_RS16420

82. Lysophospholipase L1 (2-acylglycerophosphoglycerol, n-C16:0) (periplasm), EC 3.1.1.5
   H2O + 1-Acyl-sn-glycero-3-phosphoglycerol hexadecanoyl ⇌ H+ + Palmitate + Glycerophosphoglycerol  (cytosol)
   Genes: PSNIH2_RS16420

83. Lysophospholipase L2 (2-acylglycerophosphoglycerol, n-C16:0), EC 3.1.1.5
   H2O + 2-Acyl-sn-glycero-3-phosphoglycerol hexadecanoyl ⇌ H+ + Palmitate + Glycerophosphoglycerol  (cytosol)
   Genes: PSNIH2_RS16420

84. Lysophospholipase L1 (2-acylglycerophosphoglycerol, n-C18:0) (periplasm), EC 3.1.1.5
   H2O + 1-Acyl-sn-glycero-3-phosphoglycerol octadecanoyl ⇌ H+ + ocdca + Glycerophosphoglycerol  (cytosol)
   Genes: PSNIH2_RS16420

85. Lysophospholipase L2 (2-acylglycerophosphoglycerol, n-C18:0), EC 3.1.1.5
   H2O + 2-Acyl-sn-glycero-3-phosphoglycerol octadecanoyl ⇌ H+ + ocdca + Glycerophosphoglycerol  (cytosol)
   Genes: PSNIH2_RS16420

86. Lysophospholipase L1 (2-acylglycerophosphoglycerol, n-C14:1) (periplasm), EC 3.1.1.5
   H2O + 1-Acyl-sn-glycero-3-phosphoglycerol tetradec-7-enoyl ⇌ H+ + Glycerophosphoglycerol + tetradecenoate  (cytosol)
   Genes: PSNIH2_RS16420

87. Lysophospholipase L2 (2-acylglycerophosphoglycerol, n-C14:0), EC 3.1.1.5
   H2O + 2-Acyl-sn-glycero-3-phosphoglycerol tetradecanoyl ⇌ H+ + Glycerophosphoglycerol + Myristic acid  (cytosol)
   Genes: PSNIH2_RS16420

88. Lysophospholipase L2 (2-acylglycerophosphoglycerol, n-C18:1), EC 3.1.1.5
   H2O + 2-Acyl-sn-glycero-3-phosphoglycerol octadec-11-enoyl ⇌ H+ + Glycerophosphoglycerol + octadecenoate  (cytosol)
   Genes: PSNIH2_RS16420

89. Lysophospholipase L1 (2-acylglycerophosphoglycerol, n-C12:0) (periplasm), EC 3.1.1.5
   H2O + 1-Acyl-sn-glycero-3-phosphoglycerol dodecanoyl ⇌ H+ + ddca + Glycerophosphoglycerol  (cytosol)
   Genes: PSNIH2_RS16420

90. Lysophospholipase L1 (2-acylglycerophosphoglycerol, n-C14:0) (periplasm), EC 3.1.1.5
   H2O + 1-Acyl-sn-glycero-3-phosphoglycerol tetradecanoyl ⇌ H+ + Glycerophosphoglycerol + Myristic acid  (cytosol)
   Genes: PSNIH2_RS16420

91. Lysophospholipase L1 (2-acylglycerophosphoglycerol, n-C18:1) (periplasm), EC 3.1.1.5
   H2O + 1-Acyl-sn-glycero-3-phosphoglycerol octadec-11-enoyl ⇌ H+ + Glycerophosphoglycerol + octadecenoate  (cytosol)
   Genes: PSNIH2_RS16420

92. Lysophospholipase L2 (2-acylglycerophosphoglycerol, n-C16:1), EC 3.1.1.5
   H2O + 2-Acyl-sn-glycero-3-phosphoglycerol hexadec-9-enoyl ⇌ H+ + Glycerophosphoglycerol + hexadecenoate  (cytosol)
   Genes: PSNIH2_RS16420

93. Lysophospholipase L2 (2-acylglycerophosphoethanolamine, n-C16:1), EC 3.1.1.5
   H2O + 2-Acyl-sn-glycero-3-phosphoethanolamine hexadec-9-enoyl ⇌ H+ + Glycerophosphoethanolamine + hexadecenoate  (cytosol)
   Genes: PSNIH2_RS16420

94. Lysophospholipase L1 (2-acylglycerophosphoethanolamine, n-C14:1) (periplasm), EC 3.1.1.5
   H2O + 1-Acyl-sn-glycero-3-phosphoethanolamine tetradec-7-enoyl ⇌ H+ + Glycerophosphoethanolamine + tetradecenoate  (cytosol)
   Genes: PSNIH2_RS16420

95. 1-tetradec-7-enoyl-sn-glycerol 3-phosphate O-acyltransferase (n-C14:1), EC 2.3.1.51
   H+ + Tetradecenoyl-ACP + 1-tetradec-7-enoyl-sn-glycerol 3-phosphate → ACP + 1,2-ditetradec-7-enoyl-sn-glycerol 3-phosphate  (cytosol)
   Genes: PSNIH2_RS01290

96. diacylglycerol kinase (n-C14:1), EC 2.7.1.107
   ATP + 1,2-Diacyl-sn-glycerol ditetradec-7-enoyl ⇌ ADP + 1,2-ditetradec-7-enoyl-sn-glycerol 3-phosphate  (cytosol)
   Genes: PSNIH2_RS19645

97. CDP-diacylglycerol synthetase (n-C14:1), EC 2.7.7.41
   CTP + 1,2-ditetradec-7-enoyl-sn-glycerol 3-phosphate ⇌ PPi + H+ + CDP-1,2-ditetradec-7-enoylglycerol  (cytosol)
   Genes: PSNIH2_RS13995

98. CDP-Diacylglycerol pyrophostatase (n-C14:1), EC 3.6.1.26
   H2O + CDP-1,2-ditetradec-7-enoylglycerol → CMP + H+ + 1,2-ditetradec-7-enoyl-sn-glycerol 3-phosphate  (cytosol)
   Genes: PSNIH2_RS16925

99. Phosphatidylserine syntase (n-C14:1), EC 2.7.8.8
   L-Serine + CDP-1,2-ditetradec-7-enoylglycerol → CMP + 2 H+ + phosphatidylserine ditetradec-7-enoyl  (cytosol)
   Genes: PSNIH2_RS02715

100. Phosphatidylserine decarboxylase (n-C14:1), EC 4.1.1.65
   2 H+ + phosphatidylserine ditetradec-7-enoyl ⇌ CO2 + phosphatidylethanolamine ditetradec-7-enoyl  (cytosol)
   Genes: PSNIH2_RS00470

101. 1-octadecanoyl-sn-glycerol 3-phosphate O-acyltransferase (n-C18:0), EC 2.3.1.51
   2 H+ + Octadecanoyl-ACP + 1-octadecanoyl-sn-glycerol 3-phosphate → ACP + 1,2-dioctadecanoyl-sn-glycerol 3-phosphate  (cytosol)
   Genes: PSNIH2_RS01290

102. CDP-diacylglycerol synthetase (n-C18:0), EC 2.7.7.41
   CTP + 1,2-dioctadecanoyl-sn-glycerol 3-phosphate ⇌ PPi + H+ + CDP-1,2-dioctadecanoylglycerol  (cytosol)
   Genes: PSNIH2_RS13995

103. Phosphatidylserine syntase (n-C18:0), EC 2.7.8.8
   L-Serine + CDP-1,2-dioctadecanoylglycerol → CMP + 2 H+ + phosphatidylserine dioctadecanoyl  (cytosol)
   Genes: PSNIH2_RS02715

104. Phosphatidylserine decarboxylase (n-C18:0), EC 4.1.1.65
   2 H+ + phosphatidylserine dioctadecanoyl ⇌ CO2 + phosphatidylethanolamine dioctadecanoyl  (cytosol)
   Genes: PSNIH2_RS00470

105. CDP-Diacylglycerol pyrophostatase (n-C18:0), EC 3.6.1.26
   H2O + CDP-1,2-dioctadecanoylglycerol → CMP + H+ + 1,2-dioctadecanoyl-sn-glycerol 3-phosphate  (cytosol)
   Genes: PSNIH2_RS16925

106. diacylglycerol kinase (n-C18:0), EC 2.7.1.107
   ATP + 1,2-Diacyl-sn-glycerol dioctadecanoyl ⇌ ADP + 1,2-dioctadecanoyl-sn-glycerol 3-phosphate  (cytosol)
   Genes: PSNIH2_RS19645

107. sn-Glycero-3-phosphocholine glycerophosphohydrolase, EC 3.1.4.2, 3.1.4.46
   H2O + Glycerophosphocholine → H+ + Glycerol-3-phosphate + Choline  (cytosol)
   Genes: PSNIH2_RS18685 or PSNIH2_RS16410

108. Lysophospholipase L2 (2-acylglycerophosphoglycerol, n-C14:1), EC 3.1.1.5
   H2O + 2-Acyl-sn-glycero-3-phosphoglycerol tetradec-7-enoyl → H+ + Glycerophosphoglycerol + tetradecenoate  (cytosol)
   Genes: PSNIH2_RS16420

109. Lysophospholipase L2 (2-acylglycerophosphoethanolamine, n-C14:1), EC 3.1.1.5
   H2O + 2-Acyl-sn-glycero-3-phosphoethanolamine tetradec-7-enoyl → H+ + Glycerophosphoethanolamine + tetradecenoate  (cytosol)
   Genes: PSNIH2_RS16420

110. Lysophospholipase L1 (2-acylglycerophosphoethanolamine, n-C18:0) (periplasm), EC 3.1.1.5
   H2O + H+ + L-2-Lysophosphatidylethanolamine → Glycerophosphoethanolamine + ocdca  (cytosol)
   Genes: PSNIH2_RS16420

111. Lysophospholipase L2 (2-acylglycerophosphotidate, n-C14:1), EC 3.1.1.5
   H2O + 2-tetradec-7-enoyl-sn-glycerol 3-phosphate → 2 H+ + Glycerol-3-phosphate + tetradecenoate  (cytosol)
   Genes: PSNIH2_RS16420

Subsystem: Glycerophospholipid metabolism